One subsystem of AGORA2 Salmonella enterica subsp enterica serovar Newport str JS09102, a genome-scale metabolic model of Salmonella enterica subsp enterica serovar Newport str JS09102, version 2.01: 4 reactions and 2 genes.

reaction | equation | compartment | EC | gene rule | PMID
Coniferyl aldehyde:NADP oxidoreductase | Coniferaldehyde + Water + Nicotinamide adenine dinucleotide phosphate <=> Ferulate + 2 proton + Nicotinamide adenine dinucleotide phosphate - reduced | cytosol | - | WP_000173208.1 or G209_RS30965 | -
Coniferyl aldehyde:NAD oxidoreductase | Coniferaldehyde + Water + Nicotinamide adenine dinucleotide <=> Ferulate + 2 proton + Nicotinamide adenine dinucleotide - reduced | cytosol | - | G209_RS30965 or WP_000173208.1 | -
sinapoyl aldehyde:NADP oxidoreductase | Water + Nicotinamide adenine dinucleotide phosphate + Sinapaldehyde <=> 2 proton + Nicotinamide adenine dinucleotide phosphate - reduced + Sinapate | cytosol | - | WP_000173208.1 or G209_RS30965 | -
sinapoyl aldehyde:NAD oxidoreductase | Water + Nicotinamide adenine dinucleotide + Sinapaldehyde <=> 2 proton + Nicotinamide adenine dinucleotide - reduced + Sinapate | cytosol | - | WP_000173208.1 or G209_RS30965 | -

Subsystem: Phenylpropanoid biosynthesis